Path2Models BMID000000141154: Lipoic acid metabolism
Organism: Haemophilus parainfluenzae (strain T3T1)
4 reactions and 2 genes.
The model assigns no subsystems; reactions are grouped by the KEGG pathway of their KEGG reaction, so a group may be only a fragment of its pathway. Arrows are two-way because the pipeline did not curate directions.

1. protein N6-(octanoyl)lysine:sulfur sulfurtransferase (MNXR60506_i), EC 2.8.1.8
   2 5'-deoxyadenosine + 2 L-methionine zwitterion + a [lipoyl-carrier protein] N6-lipoyl-L-lysine ⇌ 2 S-adenosyl-L-methionine + Protein N6-(octanoyl)lysine + 2 a sulfur acceptor  (intracellular)
   Genes: PARA_01290

2. octanoyl-[acp]:protein N6-octanoyltransferase (MNXR48828_i), EC 2.3.1.181
   apoprotein + octanoyl-[acyl-carrier protein] ⇌ Protein N6-(octanoyl)lysine + holo-[acyl-carrier protein]  (intracellular)
   Genes: PARA_01280

3. lipoyl-[acp]:protein N6-lipoyltransferase (MNXR60508_i), EC 2.3.1.181
   holo-[acyl-carrier protein] + a [lipoyl-carrier protein] N6-lipoyl-L-lysine ⇌ Lipoyl-[acp] + apoprotein  (intracellular)
   Genes: PARA_01280

4. octanoyl-[acp]:sulfur sulfurtransferase (MNXR60507_i), EC 2.8.1.8
   2 5'-deoxyadenosine + 2 L-methionine zwitterion + Lipoyl-[acp] ⇌ 2 S-adenosyl-L-methionine + 2 a sulfur acceptor + octanoyl-[acyl-carrier protein]  (intracellular)
   Genes: PARA_01290

Genes: PARA_01290, PARA_01280